AGORA2 Acinetobacter haemolyticus NIPH 261: Pyruvate metabolism
Organism: Acinetobacter haemolyticus NIPH 261
11 reactions and 18 genes.

reaction | equation | compartment | EC | gene rule | PMID
aldehyde dehydrogenase (aminoacetaldehyde, nad[c]) | Aminoacetaldehyde + H2O + NAD+ <=> Glycine + 2 H+ + NADH | cytosol | 1.2.1.3 | g.31235.CDS.591 or g.31235.CDS.2004 or g.31235.CDS.1369 | -
acetaldehyde dehydrogenase (acetylating) | Acetaldehyde + CoA + NAD+ <=> Acetyl-CoA + H+ + NADH | cytosol | 1.2.1.10 | - | -
Acetyl-CoA:carbon-dioxide ligase (ADP-forming) | Acetyl-CoA + Carboxybiotin-carboxyl-carrier protein => Holocarboxylase (biotin covalent bound to Lys residue of apoC) + Malonyl-CoA | cytosol | 6.4.1.2 | g.31235.CDS.486 and g.31235.CDS.3205 | -
phosphotransacetylase | Acetyl-CoA + phosphate <=> Acetyl phosphate + CoA | cytosol | 2.3.1.8 | g.31235.CDS.798 | -
acetate kinase | Acetate + ATP <=> Acetyl phosphate + ADP | cytosol | 2.7.2.1 | g.31235.CDS.173 | -
2-Oxogluterate synthase | CO2 + NADH + Succinyl-CoA => 2-Oxoglutarate + CoA + NAD+ | cytosol | 1.2.4.2, 1.8.1.4, 2.3.1.61 | 1217986.3.peg.1104 or 1217986.3.peg.1105 or 1217986.3.peg.1106 | -
alcohol dehydrogenase (glycerol) | D-Glyceraldehyde + H+ + NADH <=> Glycerol + NAD+ | cytosol | 1.1.1.1 | g.31235.CDS.2678 or g.31235.CDS.1521 or g.31235.CDS.41 or g.31235.CDS.2363 | -
Malic Enzyme (NADP) | L-malate + NADP+ => CO2 + NADPH + Pyruvate | cytosol | 1.1.1.40 | g.31235.CDS.2770 | -
phosphoenolpyruvate carboxylase | CO2 + H2O + Phosphoenolpyruvate => H+ + Oxaloacetate + phosphate | cytosol | 4.1.1.31 | g.31235.CDS.111 | -
Hydroxyacylglutathione Hydrolase | H2O + (R)-S-lactoylglutathionate(1-) => Reduced glutathione + H+ + D-lactate | cytosol | 3.1.2.6 | g.31235.CDS.2629 | -
Lactoylglutathione Lyase | Reduced glutathione + methylglyoxal => (R)-S-lactoylglutathionate(1-) | cytosol | 4.4.1.5 | g.31235.CDS.1693 | -

Genes: g.31235.CDS.591, g.31235.CDS.2004, g.31235.CDS.1369, g.31235.CDS.486, g.31235.CDS.3205, g.31235.CDS.173, 1217986.3.peg.1104, 1217986.3.peg.1105, 1217986.3.peg.1106, g.31235.CDS.2678, g.31235.CDS.1521, g.31235.CDS.41, g.31235.CDS.2363, g.31235.CDS.2629, g.31235.CDS.1693, g.31235.CDS.2770, g.31235.CDS.111, g.31235.CDS.798